One subsystem of filtered-Reactions.tbl (DriesClose/Validation-PaRMMoSaHN), a genome-scale metabolic model of an organism or community that the file does not name: 4 reactions and 3 genes.

1. UDPglucose 4-epimerase, EC 5.1.3.2
   UDP-glucose <-> UDP-galactose  (cytosol)
   Genes: MAHDIM_11410
   MetaNetX MNXR105057

2. UDP-D-galactopyranose furanomutase, EC 5.4.99.9
   UDP-galactose <-> UDP-D-galacto-1,4-furanose  (cytosol)
   Genes: MAHDIM_01715
   KEGG R00505; MetaNetX MNXR105058

3. UDP-N-acetyl-D-glucosamine 4-epimerase, EC 5.1.3.2
   UDP-N-acetylglucosamine <-> UDP-N-acetyl-D-galactosamine  (cytosol)
   Genes: MAHDIM_01670 or MAHDIM_11410
   KEGG R00418; MetaNetX MNXR105027

4. dTDPglucose 4-epimerase, EC 5.1.3.2
   dTDPglucose <-> dTDP-galactose  (cytosol)
   Genes: MAHDIM_11410
   KEGG R02984; MetaNetX MNXR107867

Genes: MAHDIM_11410, MAHDIM_01670, MAHDIM_01715

Subsystem: mycolyl-arabinogalactan-peptidoglycan complex biosynthesis